One subsystem of esiliculosus (AuReMe/aureme_docker), a genome-scale metabolic model of an organism or community that the file does not name: 5 reactions and 3 genes.
The model file names no subsystems; reactions are grouped by the subsystem or pathway that their identifiers have in BiGG, VMH, KEGG or MetaCyc, so a group may be only a fragment of its pathway.

1. RXN-15004
   an [L-2-aminoadipate carrier protein]-L-ornithine + H2O -> L-ornithine + a [LysW protein]-L-glutamate  (cytosol)

2. RXN-15003
   L-glutamate + ATP + a [LysW protein]-L-glutamate -> an [L-2-aminoadipate carrier protein]-L-glutamate + ADP + phosphate + H+  (cytosol)

3. RXN-15005
   an [L-2-aminoadipate carrier protein]-L-glutamate + ATP -> ADP + an [L-2-aminoadipate carrier protein]-L-glutamate 5-phosphate  (cytosol)
   Genes: Ec-24_000610

4. RXN-15006
   H+ + NADPH + an [L-2-aminoadipate carrier protein]-L-glutamate 5-phosphate -> NADP+ + phosphate + an [L-2-aminoadipate carrier protein]-L-glutamate 5-semialdehyde  (cytosol)
   Genes: Ec-21_003520

5. RXN-15007
   2-oxoglutarate + an [L-2-aminoadipate carrier protein]-L-ornithine <-> an [L-2-aminoadipate carrier protein]-L-glutamate 5-semialdehyde + L-glutamate  (cytosol)
   Genes: Ec-14_006580

Genes: Ec-24_000610, Ec-21_003520, Ec-14_006580

Subsystem: L-arginine biosynthesis IV (archaebacteria)